One subsystem of EMBL GEMs Kandleria vitulina DSM 20405, a genome-scale metabolic model of Kandleria vitulina DSM 20405: 5 reactions and 4 genes.
The model file names no subsystems; reactions are grouped by the subsystem or pathway that their identifiers have in BiGG, VMH, KEGG or MetaCyc, so a group may be only a fragment of its pathway.

1. Adenylate kinase (Inorganic triphosphate), EC 2.7.4.3
   AMP + Inorganic triphosphate ⇌ ADP + Diphosphate  (cytosol)
   Genes: WP_029070251.1

2. CTP synthase  NH3, EC 6.3.4.2
   ATP + Ammonium + UTP → ADP + CTP + 2 H+ + Phosphate  (cytosol)
   Genes: WP_031589417.1

3. 5-Methylcytosine aminohydrolase, EC 3.5.4.1
   H+ + H2O + 5-Methylcytosine ⇌ Ammonium + Thymine  (cytosol)
   Genes: WP_031589872.1

4. Nicotinamide adenine dinucleotide phosphate cyclase
   NADP+ → NMN + 3',5'-cyclic adenosine monophosphate-2'-phosphate  (cytosol)
   Genes: WP_080703076.1

5. 3',5'-cyclic adenylate-2'-phosphate 2'-phosphatase
   H2O + 3',5'-cyclic adenosine monophosphate-2'-phosphate → CAMP + H+ + Phosphate  (cytosol)

Genes: WP_029070251.1, WP_031589417.1, WP_031589872.1, WP_080703076.1

Subsystem: Nucleotide Metabolism